Riboflavin metabolism in Streptococcus pneumoniae TIGR4
Subsystem of Streptococcus pneumoniae TIGR4 (ModelSEED/ProjectNotebooks), a genome-scale metabolic model of Streptococcus pneumoniae TIGR4. It holds 8 reactions and 5 genes.
The model file names no subsystems; reactions are grouped by the subsystem or pathway that their identifiers have in BiGG, VMH, KEGG or MetaCyc, so a group may be only a fragment of its pathway.

- 3 H2O + GTP => H+ + PPi + 2,5-Diamino-6-(5'-phosphoribosylamino)-4-pyrimidineone + Formate in the cytosol. GTP 7,8-8,9-dihydrolase (pyrophosphate-forming) (EC 3.5.4.25), encoded by peg_164.
- H+ + H2O + 2,5-Diamino-6-(5'-phosphoribosylamino)-4-pyrimidineone => NH3 + 5-Amino-6--5-phosphoribosylaminouracil in the cytosol. 2,5-Diamino-6-hydroxy-4-(5-phosphoribosylamino)-pyrimidine (EC 3.5.4.26), encoded by peg_166.
- 5-Amino-6--5-phosphoribitylaminouracil + NADP <=> H+ + 5-Amino-6--5-phosphoribosylaminouracil + NADPH in the cytosol. 5-amino-6-(5-phosphoribitylamino)uracil:NADP+ 1'-oxidoreductase (EC 1.1.1.193), encoded by peg_166.
- D-Ribulose5-phosphate => H+ + 3-4-dihydroxy-2-butanone4-phosphate + Formate in the cytosol. 3,4-Dihydroxy-2-butanone 4-phosphate synthase (EC 4.1.99.12), encoded by peg_164.
- 4--1-D-Ribitylamino-5-aminouracil + 3-4-dihydroxy-2-butanone4-phosphate <=> H+ + 2 H2O + 6-7-Dimethyl-8--1-D-ribityllumazine + Phosphate in the cytosol. 6,7-Dimethyl-8-(1-D-ribityl)lumazine:6,7-dimethyl-8-(1-D-ribityl) (EC 2.5.1.78), encoded by peg_163.
- 2 6-7-Dimethyl-8--1-D-ribityllumazine => 4--1-D-Ribitylamino-5-aminouracil + Riboflavin in the cytosol. 6,7-Dimethyl-8-(1-D-ribityl)lumazine:6,7-dimethyl-8-(1-D-ribityl) (EC 2.5.1.9), encoded by peg_165.
- Riboflavin + ATP <=> FMN + ADP in the cytosol. ATP:riboflavin 5'-phosphotransferase (EC 2.7.1.26), encoded by peg_1028.
- FMN + ATP => PPi + FAD in the cytosol. ATP:FMN adenylyltransferase (EC 2.7.7.2), encoded by peg_1028.